A KEGG organism pathway
Organism: Streptomyces sp. Go-475 (Prokaryotes > Bacteria > Actinomycetota > Streptomyces)
Projected from a reference pathway through KEGG orthologs, so not all of it need apply to this organism.
Only part of this genome's gene assignments is listed here.

[Reactions]
* Propanoyl-CoA => (S)-Methylmalonyl-CoA. ATP + Propanoyl-CoA + HCO3- <=> ADP + Orthophosphate + (S)-Methylmalonyl-CoA (R01859, EC 6.4.1.3). Catalysed by propionyl-CoA/long-chain acyl-CoA carboxylase carboxyl transferase subunit: accD2 (C1703_24660).
* (R)-Methylmalonyl-CoA <=> Succinyl-CoA (R00833, EC 5.4.99.2). Catalysed by methylmalonyl-CoA mutase: mutB1 (C1703_31810), mutA (C1703_31815); methylmalonyl-CoA mutase, N-terminal domain: scpA3 (C1703_24395).
* 2-Phosphoglycolate => Glycolate. 2-Phosphoglycolate + H2O <=> Glycolate + Orthophosphate (R01334, EC 3.1.3.18). Catalysed by phosphoglycolate phosphatase: gph2 (C1703_17300).
* Hydrogen peroxide => Oxygen. 2 Hydrogen peroxide <=> Oxygen + 2 H2O (R00009, EC 1.11.1.6). Catalysed by catalase: katA (C1703_00580), bca (C1703_32090).
* Glyoxylate + L-Glutamate => 2-Oxoglutarate + Glycine. Glycine + 2-Oxoglutarate <=> Glyoxylate + L-Glutamate (R00372, EC 2.6.1.-). Catalysed by 2-aminoadipate transaminase: lysN2 (C1703_22540).
* Glyoxylate => Glycine. L-Alanine + Glyoxylate <=> Pyruvate + Glycine (R00369, EC 2.6.1.-). Catalysed by 2-aminoadipate transaminase: lysN2.
* Glycine => Ammonia. Glycine + Tetrahydrofolate + NAD+ <=> 5,10-Methylenetetrahydrofolate + Ammonia + CO2 + NADH + H+ (R01221, EC 1.4.1.27). Catalysed by dihydrolipoyl dehydrogenase: pdhD (C1703_10265), lpd (C1703_30910); glycine cleavage system T protein (aminomethyltransferase): gcvT2 (C1703_27600).
* (S)-Malate <=> Glyoxylate. (S)-Malate + CoA <=> Acetyl-CoA + H2O + Glyoxylate (R00472, EC 2.3.3.9). Catalysed by malate synthase: aceB (C1703_32425).
* Formyl-CoA => Oxalyl-CoA + Formate. Formyl-CoA + Oxalate <=> Formate + Oxalyl-CoA (R07290, EC 2.8.3.16). Catalysed by formyl-CoA transferase: frc3 (C1703_33430).
* 2-Oxoglutarate + Glyoxylate => 2-Hydroxy-3-oxoadipate. 2-Hydroxy-3-oxoadipate + CO2 <=> 2-Oxoglutarate + Glyoxylate (R00474, EC 2.2.1.5). Catalysed by multifunctional 2-oxoglutarate metabolism enzyme: kgd (C1703_26530).
* L-Glutamate => L-Glutamine. ATP + L-Glutamate + Ammonia <=> ADP + Orthophosphate + L-Glutamine (R00253, EC 6.3.1.2). Catalysed by glutamine synthetase: glnA1 (C1703_10350), glnII (C1703_10410), glnA2 (C1703_10530).
* Hydroxypyruvate <=> 2-Hydroxy-3-oxopropanoate (R01394, EC 5.3.1.22). Catalysed by hydroxypyruvate isomerase: hyi (C1703_32100).
* D-Glycerate <=> 2-Hydroxy-3-oxopropanoate. D-Glycerate + NAD+ <=> 2-Hydroxy-3-oxopropanoate + NADH + H+ (R01745, EC 1.1.1.60). Catalysed by 2-hydroxy-3-oxopropionate reductase: garR4 (C1703_32095).
* D-Glycerate <=> 2-Hydroxy-3-oxopropanoate. D-Glycerate + NADP+ <=> 2-Hydroxy-3-oxopropanoate + NADPH + H+ (R01747, EC 1.1.1.60). Catalysed by 2-hydroxy-3-oxopropionate reductase: garR4.
* D-Glycerate => 2-Phospho-D-glycerate. D-Glycerate + ATP <=> 2-Phospho-D-glycerate + ADP (R08572, EC 2.7.1.165). Catalysed by glycerate 2-kinase: glxK2 (C1703_32830).
* Acetate => Acetyl-CoA. ATP + Acetate + CoA <=> AMP + Diphosphate + Acetyl-CoA (R00235, EC 6.2.1.1). Catalysed by acetyl-CoA synthetase: acsA2 (C1703_21720), acsA3 (C1703_32055).
* 4-Hydroxy-2-oxoglutarate <=> Pyruvate + Glyoxylate (R00470, EC 4.1.3.42). Catalysed by 2-dehydro-3-deoxyphosphogluconate aldolase / (4S)-4-hydroxy-2-oxoglutarate aldolase: eda (C1703_10830).
* N-Formylderivatives => Formate. 10-Formyltetrahydrofolate + H2O <=> Formate + Tetrahydrofolate (R00944, EC 3.5.1.10). Catalysed by formyltetrahydrofolate deformylase: purU (C1703_16975).

This pathway is Glyoxylate and dicarboxylate metabolism - Streptomyces sp. Go-475.
KEGG pathway stpg00630
Class: Metabolism > Carbohydrate metabolism
